2702.327 (emmamglass/bacterialvaginosis_interactions): Arginine and proline metabolism
Organism: Gardnerella vaginalis
13 reactions and 11 genes.
The model file names no subsystems; reactions are grouped by the subsystem or pathway that their identifiers have in BiGG, VMH, KEGG or MetaCyc, so a group may be only a fragment of its pathway.
Identifiers like vei:Veis_0353 are KEGG genes, often of other species, which seem to stand in for this genome's matching genes.

1. 4-Guanidinobutanamide amidohydrolase (rxn38142_c), EC 3.5.1.4
   4-Guanidinobutanamide + H2O → 4-Guanidinobutanoate + NH3  (cytosol)
   Genes: vei:Veis_0353 or lagg:B0E33_10030

2. L-Ornithine Ammonia-Lyase (Cyclizing; L-Proline-Forming) (rxn00471_c), EC 4.3.1.12
   Ornithine → L-Proline + NH3  (cytosol)
   Genes: car:cauri_1343

3. Proline Racemase (rxn00933_c), EC 5.1.1.4
   L-Proline → D-Proline  (cytosol)
   Genes: hdi:HDIA_0807

4. 1-pyrroline-5-carboxylate reductase (rxn38909_c), EC 1.5.1.2
   NADP + L-Proline ⇌ 1-Pyrroline-5-carboxylate + NADPH + 2 H+  (cytosol)
   Genes: gvh:HMPREF9231_0861

5. 1-pyrroline-5-carboxylate reductase (rxn38910_c), EC 1.5.1.2
   NAD + L-Proline ⇌ NADH + 2 H+ + 1-Pyrroline-5-carboxylate  (cytosol)
   Genes: gvh:HMPREF9231_0861

6. rxn05124 (rxn05124_c), EC 1.4.3.-, 1.4.3.M3
   gamma-L-Glutamylputrescine + H2O + O2 → gamma-glutamyl-gamma-butyraldehyde + H2O2 + NH3  (cytosol)
   Genes: bac:BamMC406_5161

7. L-erythro-4-Hydroxyglutamate:2-oxoglutarate aminotransferase (rxn32253_c), EC 2.6.1.1, 2.6.1.23
   (2S,4R)-2-amino-4-hydroxypentanedioate + 2-Oxoglutarate ⇌ (2R)-2-hydroxy-4-oxopentanedioate + L-Glutamate  (cytosol)
   Genes: gvh:HMPREF9231_1230

8. ATP-L-glutamate 5-phosphotransferase (rxn38123_c), EC 2.7.2.11
   ATP + L-Glutamate ⇌ L-Glutamyl 5-phosphate + ADP  (cytosol)
   Genes: gvh:HMPREF9231_1231

9. Glutamate-5-Semialdehyde Dehydrogenase, Glyoxysome (rxn34567_c), EC 1.2.1.41
   NADPH + H+ + L-Glutamyl 5-phosphate → L-Glutamate5-semialdehyde + NADP + Phosphate  (cytosol)
   Genes: gvh:HMPREF9231_0705

10. Amino-Acid N-Acetyltransferase (rxn33610_c), EC 2.3.1.1
   Acetyl-CoA + L-Glutamate → N-Acetyl-L-glutamate + CoA + H+  (cytosol)
   Genes: cig:E7741_00380

11. HPROa (rxn30397_c), EC 1.5.1.2
   trans-4-Hydroxy-L-proline + NAD ⇌ 3-Hydroxy-L-1-pyrroline-5-carboxylate + NADH + 2 H+  (cytosol)
   Genes: gvh:HMPREF9231_0861

12. L-hydroxyproline dehydrogenase (NADP) (rxn30398_c), EC 1.5.1.2
   NADP + trans-4-Hydroxy-L-proline ⇌ NADPH + 2 H+ + 3-Hydroxy-L-1-pyrroline-5-carboxylate  (cytosol)
   Genes: gvh:HMPREF9231_0861

13. Acetyl-Coa:Putrescine N-Acetyltransferase (rxn00855_c), EC 2.3.1.57
   Putrescine + Acetyl-CoA → N-Acetylputrescine + CoA + H+  (cytosol)
   Genes: frf:LO80_03075